Path2Models BMID000000142004: Citrate cycle (TCA cycle)
Organism: Mycobacterium leprae (strain TN)
25 reactions and 20 genes.
The model assigns no subsystems; reactions are grouped by the KEGG pathway of their KEGG reaction, so a group may be only a fragment of its pathway. Arrows are two-way because the pipeline did not curate directions.

- H(+) + oxalatosuccinate(3-) ⇌ CO(2) + 2-oxoglutarate in the intracellular. oxalosuccinate carboxy-lyase (2-oxoglutarate-forming) (EC 1.1.1.41, 1.1.1.42, 4.1.1.-), encoded by ML2672.
- NAD(+) + isocitrate(3-) ⇌ NADH(2-) + CO(2) + 2-oxoglutarate in the intracellular. Isocitrate:NAD+ oxidoreductase (decarboxylating) (EC 1.1.1.286, 1.1.1.41), encoded by ML2672.
- 2 H(+) + CO(2) + 2 reduced ferredoxin + succinyl-CoA(5-) ⇌ CoA + 2 oxidized ferredoxin + 2-oxoglutarate in the intracellular. 2-oxoglutarate:ferredoxin oxidoreductase (decarboxylating) (EC 1.2.7.3), encoded by ML0861 or ML2387.
- 2 H(+) + 2-oxoglutarate + Thiamine diphosphate ⇌ CO(2) + 3-Carboxy-1-hydroxypropyl-ThPP in the intracellular. R00621 (EC 1.2.4.2), encoded by ML0861 or ML2387.
- [Dihydrolipoyllysine-residue succinyltransferase] S-succinyldihydrolipoyllysine + Thiamine diphosphate ⇌ 3-Carboxy-1-hydroxypropyl-ThPP + Enzyme N6-(lipoyl)lysine in the intracellular. R03316 (EC 1.2.4.2), encoded by ML0861 or ML2387.
- H(+) + [Dihydrolipoyllysine-residue acetyltransferase] S-acetyldihydrolipoyllysine + Thiamine diphosphate ⇌ 2-Hydroxyethyl-ThPP + Enzyme N6-(lipoyl)lysine in the intracellular. R03270 (EC 1.2.4.1), encoded by ML1651 or ML2387.
- H(+) + H(+) + pyruvate + Thiamine diphosphate ⇌ CO(2) + 2-Hydroxyethyl-ThPP in the intracellular. pyruvate:thiamin diphosphate acetaldehydetransferase (decarboxylating) (EC 1.2.4.1, 2.2.1.6, 4.1.1.1), encoded by ML1651 or ML0354 or ML1695 or ML1696 or ML2083 or ML2387.
- H(+) + oxaloacetate + GTP ⇌ CO(2) + GDP(2-) + phosphoenolpyruvate in the intracellular. GTP:oxaloacetate carboxy-lyase (adding GTP;phosphoenolpyruvate-forming) (EC 4.1.1.32), encoded by ML2624 or ML0578.
- H(+) + CO(2) + phosphoenolpyruvate + IDP ⇌ ITP(3-) + oxaloacetate in the intracellular. ITP:oxaloacetate carboxy-lyase (adding ITP; phosphoenolpyruvate-forming) (EC 4.1.1.32, 4.1.1.49), encoded by ML2624 or ML0578.
- H(+) + phosphate + IDP + succinyl-CoA(5-) ⇌ CoA + succinate(2-) + ITP(3-) in the intracellular. Succinate:CoA ligase (IDP-forming) (EC 6.2.1.4), encoded by ML0155 or ML0156.
- ADP + phosphate + succinyl-CoA(5-) ⇌ CoA + succinate(2-) + ATP in the intracellular. Succinate:CoA ligase (ADP-forming) (EC 6.2.1.4, 6.2.1.5), encoded by ML0155 or ML0156.
- H(+) + CoA + succinate(2-) + GTP ⇌ GDP(2-) + phosphate + succinyl-CoA(5-) in the intracellular. Succinate:CoA ligase (GDP-forming) (EC 6.2.1.4), encoded by ML0155 or ML0156.
- dihydrolipoylprotein + succinyl-CoA(5-) ⇌ CoA + [Dihydrolipoyllysine-residue succinyltransferase] S-succinyldihydrolipoyllysine in the intracellular. succinyl-CoA:enzyme N6-(dihydrolipoyl)lysine S-succinyltransferase (EC 2.3.1.61), encoded by ML0861 or ML2387.
- succinate(2-) + Ubiquinone ⇌ Ubiquinol + fumarate(2-) in the intracellular. Succinate:ubiquinone oxidoreductase (EC 1.3.5.1), encoded by ML0696 or ML0697 or ML0698 or ML0699.
- H2O + fumarate(2-) ⇌ (S)-malate in the intracellular. (S)-malate hydro-lyase (fumarate-forming) (EC 4.2.1.2), encoded by ML1947.
- H(+) + NADH(2-) + oxaloacetate ⇌ NAD(+) + (S)-malate in the intracellular. (S)-malate:NAD+ oxidoreductase (EC 1.1.1.299, 1.1.1.37, 1.1.1.38), encoded by ML1091.
- H(+) + NADH(2-) + Enzyme N6-(lipoyl)lysine ⇌ dihydrolipoylprotein + NAD(+) in the intracellular. enzyme N6-(dihydrolipoyl)lysine:NAD+ oxidoreductase (EC 1.8.1.4), encoded by ML2387 or ML0861 or ML1651.
- dihydrolipoylprotein + acetyl-CoA(4-) ⇌ CoA + [Dihydrolipoyllysine-residue acetyltransferase] S-acetyldihydrolipoyllysine in the intracellular. acetyl-CoA:enzyme N6-(dihydrolipoyl)lysine S-acetyltransferase (EC 2.3.1.12), encoded by ML1651 or ML2387.
- H2O + acetyl-CoA(4-) + oxaloacetate ⇌ H(+) + CoA + citrate in the intracellular. acetyl-CoA:oxaloacetate C-acetyltransferase (thioester-hydrolysing) (EC 2.3.3.1, 2.3.3.3, 4.1.3.7), encoded by ML2130.
- H2O + cis-aconitate(3-) ⇌ citrate in the intracellular. citrate hydro-lyase (cis-aconitate-forming) (EC 4.2.1.3, 4.2.1.4), encoded by ML1814.
- CoA + citrate + ATP ⇌ acetyl-CoA(4-) + oxaloacetate + ADP + phosphate in the intracellular. acetyl-CoA:oxaloacetate C-acetyltransferase [(pro-S)-carboxymethyl-forming, ADP-phosphorylating] (EC 2.3.3.8, 4.1.3.6), encoded by ML2130.
- H(+) + CO(2) + reduced ferredoxin + acetyl-CoA(4-) ⇌ CoA + oxidized ferredoxin + pyruvate in the intracellular. pyruvate:ferredoxin 2-oxidoreductase (CoA-acetylating) (EC 1.2.7.-, 1.2.7.1), encoded by ML1651 or ML2387.
- CO(2) + ADP + phosphoenolpyruvate ⇌ ATP + oxaloacetate in the intracellular. ATP:oxaloacetate carboxy-lyase (transphosphorylating;phosphoenolpyruvate-forming) (EC 4.1.1.49), encoded by ML0578 or ML2624.
- H(+) + oxalatosuccinate(3-) + NADPH ⇌ NADP(+) + isocitrate(3-) in the intracellular. Isocitrate:NADP+ oxidoreductase (EC 1.1.1.42), encoded by ML2672.
- H2O + cis-aconitate(3-) ⇌ isocitrate(3-) in the intracellular. isocitrate hydro-lyase (cis-aconitate-forming) (EC 4.2.1.3), encoded by ML1814.

Genes: ML1651, ML0354, ML1695, ML1696, ML2083, ML2387, ML0861, ML2624, ML0578, ML0155, ML0156, ML2672, ML1947, ML1814, ML2130, ML1091, ML0696, ML0697, ML0698, ML0699